B_thetaiotaomicron_VPI5482 (cumbof/muODE): L-serine biosynthesis I
Organism: an organism or community that the file does not name
4 reactions and 2 genes.

reaction | equation | compartment | EC | gene rule | PMID
O-phospho-L-serine phosphohydrolase | H2O + phosphoserine -> Phosphate + L-Serine | cytosol | 3.1.3.3 | NC_004663_1_853 | -
D-O-Phosphoserine phosphohydrolase | H2O + D-O-Phosphoserine -> Phosphate + D-Serine | cytosol | 3.1.3.3 | NC_004663_1_853 | -
3-Phosphoserine:2-oxoglutarate aminotransferase | 2-Oxoglutarate + phosphoserine <-> L-Glutamate + 3-Phosphonooxypyruvate | cytosol | 2.6.1.52 | NC_004663_1_1182 | -
O-Phospho-4-hydroxy-L-threonine:2-oxoglutarate aminotransferase | 2-Oxoglutarate + 4-(Phosphonooxy)-threonine <-> L-Glutamate + 2-Oxo-3-hydroxy-4-phosphobutanoate | cytosol | 2.6.1.52 | NC_004663_1_1182 | -

Genes: NC_004663_1_853, NC_004663_1_1182